# 2-Oxocarboxylic acid metabolism - Staphylococcus aureus CA-347 (MRSA)
KEGG pathway sauc01210
Organism: Staphylococcus aureus CA-347 (MRSA) (Prokaryotes > Bacteria > Bacilli > Staphylococcus)
Genes are placed on KEGG's reference pathway by orthology. The organism may not use every step.
Class: Pathway map

2-Oxocarboxylic acids, also called 2-oxo acids and alpha-keto acids, are the most elementary set of metabolites that includes pyruvate (2-oxopropanoate), 2-oxobutanoate, oxaloacetate (2-oxosuccinate) and 2-oxoglutarate. This diagram illustrates the architecture of chain extension and modification reaction modules for 2-oxocarboxylic acids. The chain extension module RM001 is a tricarboxylic pathway where acetyl-CoA derived carbon is used to extend the chain length by one. The chain modification modules RM002 (including RM032) and RM033, together with a reductive amination step (RC00006 or RC00036), generate basic and branched-chain amino acids, respectively. The modification module RM030 is used in the biosynthesis of glucosinolates, a class of plant secondary metabolites, for conversion to oxime followed by addition of thio-glucose moiety. Furthermore, the chain extension from 2-oxoadipate to 2-oxosuberate is followed by coenzyme B biosynthesis in methonogenic archaea.

Valine/isoleucine biosynthesis, pyruvate => valine / 2-oxobutanoate => isoleucine (module M00019, complete in this genome):
1. Pyruvate => (S)-2-Acetolactate. (S)-2-Acetolactate + CO2 <=> 2 Pyruvate (R00226, EC 2.2.1.6). Catalysed by acetolactate synthase I/II/III large subunit: ilvB (CA347_2126), alsS (CA347_2296); acetolactate synthase I/III small subunit: CA347_2127.
2. (S)-2-Acetolactate <=> 3-Hydroxy-3-methyl-2-oxobutanoic acid (R05071, EC 1.1.1.86). Catalysed by ketol-acid reductoisomerase: ilvC (CA347_2128).
3. 3-Hydroxy-3-methyl-2-oxobutanoic acid => (R)-2,3-Dihydroxy-3-methylbutanoate. (R)-2,3-Dihydroxy-3-methylbutanoate + NADP+ <=> 3-Hydroxy-3-methyl-2-oxobutanoic acid + NADPH + H+ (R04440, EC 1.1.1.86). Catalysed by ketol-acid reductoisomerase: ilvC.
* Alternative to steps 2-3: (S)-2-Acetolactate => (R)-2,3-Dihydroxy-3-methylbutanoate. (R)-2,3-Dihydroxy-3-methylbutanoate + NADP+ <=> (S)-2-Acetolactate + NADPH + H+ (R04439, EC 1.1.1.86). Catalysed by ketol-acid reductoisomerase: ilvC.
4. (R)-2,3-Dihydroxy-3-methylbutanoate => 3-Methyl-2-oxobutanoic acid. (R)-2,3-Dihydroxy-3-methylbutanoate <=> 3-Methyl-2-oxobutanoic acid + H2O (R04441, EC 4.2.1.9). Catalysed by dihydroxy-acid dehydratase: ilvD (CA347_2125).
5. 3-Methyl-2-oxobutanoic acid <=> L-Valine. L-Valine + 2-Oxoglutarate <=> 3-Methyl-2-oxobutanoic acid + L-Glutamate (R01214, EC 2.6.1.42). Catalysed by branched-chain amino acid aminotransferase: ilvE (CA347_570).
6. New starting compound: 2-Oxobutanoate => (S)-2-Aceto-2-hydroxybutanoate. Pyruvate + 2-Oxobutanoate <=> (S)-2-Aceto-2-hydroxybutanoate + CO2 (R08648, EC 2.2.1.6). Catalysed by acetolactate synthase I/II/III large subunit: ilvB, alsS; acetolactate synthase I/III small subunit: CA347_2127.
7. (S)-2-Aceto-2-hydroxybutanoate <=> (R)-3-Hydroxy-3-methyl-2-oxopentanoate (R05069, EC 1.1.1.86). Catalysed by ketol-acid reductoisomerase: ilvC.
8. (R)-3-Hydroxy-3-methyl-2-oxopentanoate => (R)-2,3-Dihydroxy-3-methylpentanoate. (R)-2,3-Dihydroxy-3-methylpentanoate + NADP+ <=> (R)-3-Hydroxy-3-methyl-2-oxopentanoate + NADPH + H+ (R05068, EC 1.1.1.86). Catalysed by ketol-acid reductoisomerase: ilvC.
9. (R)-2,3-Dihydroxy-3-methylpentanoate => (S)-3-Methyl-2-oxopentanoic acid. (R)-2,3-Dihydroxy-3-methylpentanoate <=> (S)-3-Methyl-2-oxopentanoic acid + H2O (R05070, EC 4.2.1.9). Catalysed by dihydroxy-acid dehydratase: ilvD.
10. (S)-3-Methyl-2-oxopentanoic acid <=> L-Isoleucine. L-Isoleucine + 2-Oxoglutarate <=> (S)-3-Methyl-2-oxopentanoic acid + L-Glutamate (R02199, EC 2.6.1.42). Catalysed by branched-chain amino acid aminotransferase: ilvE.

Citrate cycle, first carbon oxidation, oxaloacetate => 2-oxoglutarate (module M00010, complete in this genome):
1. Oxaloacetate + Acetyl-CoA => Citrate. Citrate + CoA <=> Acetyl-CoA + H2O + Oxaloacetate (R00351, EC 2.3.3.5). Catalysed by 2-methylcitrate synthase: citZ (CA347_1687).
2. Citrate => Isocitrate. Citrate <=> cis-Aconitate + H2O (R01325, EC 4.2.1.3). Catalysed by aconitate hydratase A / 2-methylisocitrate dehydratase: acnA (CA347_1288). Then: Isocitrate <=> cis-Aconitate + H2O (R01900, EC 4.2.1.3). Catalysed by aconitate hydratase A / 2-methylisocitrate dehydratase: acnA. Alternatively: Citrate <=> Isocitrate (R01324, EC 4.2.1.3). Catalysed by aconitate hydratase A / 2-methylisocitrate dehydratase: acnA.
3. Isocitrate => 2-Oxoglutarate. Isocitrate + NADP+ <=> Oxalosuccinate + NADPH + H+ (R01899, EC 1.1.1.42). Catalysed by isocitrate dehydrogenase: icd (CA347_1686). Then: Oxalosuccinate <=> 2-Oxoglutarate + CO2 (R00268, EC 1.1.1.42). Catalysed by isocitrate dehydrogenase: icd. Alternatively: Isocitrate + NADP+ <=> 2-Oxoglutarate + CO2 + NADPH + H+ (R00267, EC 1.1.1.42). Catalysed by isocitrate dehydrogenase: icd.

Leucine biosynthesis, 2-oxoisovalerate => 2-oxoisocaproate (module M00432, complete in this genome):
1. 3-Methyl-2-oxobutanoic acid + Acetyl-CoA => alpha-Isopropylmalate. alpha-Isopropylmalate + CoA <=> Acetyl-CoA + 3-Methyl-2-oxobutanoic acid + H2O (R01213, EC 2.3.3.13). Catalysed by 2-isopropylmalate synthase: leuA (CA347_2129).
2. alpha-Isopropylmalate => (2R,3S)-3-Isopropylmalate. alpha-Isopropylmalate <=> 2-Isopropylmaleate + H2O (R03968, EC 4.2.1.33). Catalysed by 3-isopropylmalate/(R)-2-methylmalate dehydratase large subunit: leuC (CA347_2131); 3-isopropylmalate/(R)-2-methylmalate dehydratase small subunit: leuD (CA347_2132). Then: (2R,3S)-3-Isopropylmalate <=> 2-Isopropylmaleate + H2O (R04001, EC 4.2.1.33). Catalysed by 3-isopropylmalate/(R)-2-methylmalate dehydratase large subunit: leuC; 3-isopropylmalate/(R)-2-methylmalate dehydratase small subunit: leuD.
3. (2R,3S)-3-Isopropylmalate => 4-Methyl-2-oxopentanoate. (2R,3S)-3-Isopropylmalate + NAD+ <=> (2S)-2-Isopropyl-3-oxosuccinate + NADH + H+ (R04426, EC 1.1.1.85). Catalysed by 3-isopropylmalate dehydrogenase: leuB (CA347_2130). Then: 4-Methyl-2-oxopentanoate + CO2 <=> (2S)-2-Isopropyl-3-oxosuccinate (R01652). Non-enzymatic.

Ornithine biosynthesis, glutamate => ornithine (module M00028, partly present):
1. L-Glutamate => N-Acetyl-L-glutamate. Acetyl-CoA + L-Glutamate <=> CoA + N-Acetyl-L-glutamate (R00259, EC 2.3.1.1). Catalysed by glutamate N-acetyltransferase / amino-acid N-acetyltransferase: argJ (CA347_193).
2. N-Acetyl-L-glutamate => N-Acetyl-L-glutamate 5-phosphate. ATP + N-Acetyl-L-glutamate <=> ADP + N-Acetyl-L-glutamate 5-phosphate (R02649, EC 2.7.2.8). Catalysed by acetylglutamate kinase: argB (CA347_192), CA347_95.
3. N-Acetyl-L-glutamate 5-phosphate => N-Acetyl-L-glutamate 5-semialdehyde. N-Acetyl-L-glutamate 5-semialdehyde + Orthophosphate + NADP+ <=> N-Acetyl-L-glutamate 5-phosphate + NADPH + H+ (R03443, EC 1.2.1.38). Catalysed by N-acetyl-gamma-glutamyl-phosphate reductase: argC (CA347_194), argC (CA347_96).
4. N-Acetyl-L-glutamate 5-semialdehyde => N-Acetylornithine. Reaction R02283. No gene is listed for this step.
5. N-Acetylornithine => L-Ornithine. N-Acetylornithine + H2O <=> Acetate + L-Ornithine (R00669, EC 3.5.1.16). Catalysed by acetylornithine deacetylase: CA347_95. Alternatively: N-Acetylornithine + L-Glutamate <=> L-Ornithine + N-Acetyl-L-glutamate (R02282, EC 2.3.1.35). Catalysed by glutamate N-acetyltransferase / amino-acid N-acetyltransferase: argJ.

Isoleucine biosynthesis, pyruvate => 2-oxobutanoate (module M00535, partly present):
1. Pyruvate => (R)-2-Methylmalate. Reaction R07399. No gene is listed for this step.
2. (R)-2-Methylmalate => 2-Methylmaleate. (R)-2-Methylmalate <=> 2-Methylmaleate + H2O (R03896, EC 4.2.1.35). Catalysed by 3-isopropylmalate/(R)-2-methylmalate dehydratase large subunit: leuC; 3-isopropylmalate/(R)-2-methylmalate dehydratase small subunit: leuD.
3. 2-Methylmaleate => D-erythro-3-Methylmalate. 2-Methylmaleate + H2O <=> D-erythro-3-Methylmalate (R03898, EC 4.2.1.35). Catalysed by 3-isopropylmalate/(R)-2-methylmalate dehydratase large subunit: leuC; 3-isopropylmalate/(R)-2-methylmalate dehydratase small subunit: leuD.
4. D-erythro-3-Methylmalate => 2-Oxobutanoate. 2-Oxobutanoate + CO2 + NADH + H+ <=> D-erythro-3-Methylmalate + NAD+ (R00994, EC 1.1.1.85). Catalysed by 3-isopropylmalate dehydrogenase: leuB.

Further reactions:
* L-2-Aminoadipate => LysW-gamma-L-alpha-aminoadipate. L-2-Aminoadipate + alpha-Aminoadipate carrier protein LysW + ATP <=> LysW-gamma-L-alpha-aminoadipate + ADP + Orthophosphate (R09775, EC 6.3.2.43). Catalysed by [lysine-biosynthesis-protein LysW]---L-2-aminoadipate ligase: CA347_99.
* L-Aspartate => 4-Phospho-L-aspartate. ATP + L-Aspartate <=> ADP + 4-Phospho-L-aspartate (R00480, EC 2.7.2.4). Catalysed by aspartate kinase: CA347_1266, CA347_1328.
* 4-Phospho-L-aspartate => L-Aspartate 4-semialdehyde. L-Aspartate 4-semialdehyde + Orthophosphate + NADP+ <=> 4-Phospho-L-aspartate + NADPH + H+ (R02291, EC 1.2.1.11). Catalysed by aspartate-semialdehyde dehydrogenase: asd (CA347_1329).
* 2-Oxoglutarate => Succinyl-CoA. 2 Reduced ferredoxin + Succinyl-CoA + CO2 + 2 H+ <=> 2 Oxidized ferredoxin + 2-Oxoglutarate + CoA (R01197, EC 1.2.7.11, 1.2.7.3). Catalysed by 2-oxoglutarate/2-oxoacid ferredoxin oxidoreductase subunit alpha: CA347_1207; 2-oxoglutarate/2-oxoacid ferredoxin oxidoreductase subunit beta: CA347_1208.
* 2-Oxoglutarate => Succinyl-CoA. 2-Oxoglutarate + CoA + NAD+ <=> Succinyl-CoA + CO2 + NADH + H+ (R08549, EC 1.2.1.105). Catalysed by 2-oxoglutarate dehydrogenase E1 component: sucA (CA347_1352); dihydrolipoyl dehydrogenase: lpdA (CA347_1011), lpdA (CA347_1516); 2-oxoglutarate dehydrogenase E2 component (dihydrolipoamide succinyltransferase): sucB (CA347_1351).
* 2-Oxoadipate => Glutaryl-CoA. 2-Oxoadipate + CoA + NAD+ <=> Glutaryl-CoA + CO2 + NADH + H+ (R01933, EC 1.2.1.-). Catalysed by dihydrolipoyl dehydrogenase: lpdA; 2-oxoglutarate dehydrogenase E2 component (dihydrolipoamide succinyltransferase): sucB.
* Pyruvate => Acetyl-CoA. Pyruvate + CoA + NAD+ <=> Acetyl-CoA + CO2 + NADH + H+ (R00209, EC 1.2.1.104). Catalysed by pyruvate dehydrogenase E1 component subunit alpha: pdhA (CA347_1008); pyruvate dehydrogenase E1 component subunit beta: pdhB (CA347_1009); dihydrolipoyl dehydrogenase: lpdA; pyruvate dehydrogenase E2 component (dihydrolipoyllysine-residue acetyltransferase): pdhC (CA347_1010).
* Pyruvate => Acetyl-CoA. 2 Reduced ferredoxin + Acetyl-CoA + CO2 + 2 H+ <=> 2 Oxidized ferredoxin + Pyruvate + CoA (R01196, EC 1.2.7.11). Catalysed by 2-oxoglutarate/2-oxoacid ferredoxin oxidoreductase subunit alpha: CA347_1207; 2-oxoglutarate/2-oxoacid ferredoxin oxidoreductase subunit beta: CA347_1208.
* (S)-2-Acetolactate => (R)-Acetoin. (S)-2-Acetolactate <=> (R)-Acetoin + CO2 (R02948, EC 4.1.1.5). Catalysed by acetolactate decarboxylase: budA (CA347_2295), budA (CA347_2677).
* 3-Methyl-2-oxobutanoic acid => 2-Methylpropanoyl-CoA. 3-Methyl-2-oxobutanoic acid + CoA + NAD+ <=> 2-Methylpropanoyl-CoA + CO2 + NADH + H+ (R01210, EC 1.2.1.25). Catalysed by 2-oxoisovalerate dehydrogenase E1 component subunit alpha: CA347_1515; 2-oxoisovalerate dehydrogenase E1 component subunit beta: bfmBAB (CA347_1514); dihydrolipoyl dehydrogenase: lpdA; 2-oxoisovalerate dehydrogenase E2 component (dihydrolipoyl transacylase): CA347_1513.
* 2-Oxobutanoate <=> (S)-2-Aminobutanoate. (S)-2-Aminobutanoate + 2-Oxoglutarate <=> 2-Oxobutanoate + L-Glutamate (R10991, EC 2.6.1.42). Catalysed by branched-chain amino acid aminotransferase: ilvE.
* (S)-3-Methyl-2-oxopentanoic acid => (S)-2-Methylbutanoyl-CoA. (S)-3-Methyl-2-oxopentanoic acid + CoA + NAD+ <=> (S)-2-Methylbutanoyl-CoA + CO2 + NADH + H+ (R03171, EC 1.2.1.25). Catalysed by 2-oxoisovalerate dehydrogenase E1 component subunit alpha: CA347_1515; 2-oxoisovalerate dehydrogenase E1 component subunit beta: bfmBAB; dihydrolipoyl dehydrogenase: lpdA; 2-oxoisovalerate dehydrogenase E2 component (dihydrolipoyl transacylase): CA347_1513.
* alpha-Isopropylmalate => (2R,3S)-3-Isopropylmalate. (2R,3S)-3-Isopropylmalate <=> alpha-Isopropylmalate (R10170, EC 4.2.1.33). Catalysed by 3-isopropylmalate/(R)-2-methylmalate dehydratase large subunit: leuC; 3-isopropylmalate/(R)-2-methylmalate dehydratase small subunit: leuD.
* (2R,3S)-3-Isopropylmalate => 4-Methyl-2-oxopentanoate. (2R,3S)-3-Isopropylmalate + NAD+ <=> 4-Methyl-2-oxopentanoate + CO2 + NADH + H+ (R10052, EC 1.1.1.85). Catalysed by 3-isopropylmalate dehydrogenase: leuB.
* 4-Methyl-2-oxopentanoate <=> L-Leucine. L-Leucine + 2-Oxoglutarate <=> 4-Methyl-2-oxopentanoate + L-Glutamate (R01090, EC 2.6.1.42). Catalysed by branched-chain amino acid aminotransferase: ilvE.
* 4-Methyl-2-oxopentanoate => 3-Methylbutanoyl-CoA. 4-Methyl-2-oxopentanoate + CoA + NAD+ <=> 3-Methylbutanoyl-CoA + CO2 + NADH + H+ (R01651, EC 1.2.1.25). Catalysed by 2-oxoisovalerate dehydrogenase E1 component subunit alpha: CA347_1515; 2-oxoisovalerate dehydrogenase E1 component subunit beta: bfmBAB; dihydrolipoyl dehydrogenase: lpdA; 2-oxoisovalerate dehydrogenase E2 component (dihydrolipoyl transacylase): CA347_1513.
* 2-(2'-Methylthio)ethylmalic acid <=> 3-(2'-Methylthio)ethylmalic acid (R08620, EC 4.2.1.170). Catalysed by 3-isopropylmalate/(R)-2-methylmalate dehydratase large subunit: leuC.
* Links 2-Oxo-5-methylthiopentanoic acid and Homomethionine. 2-Oxo-5-methylthiopentanoic acid + L-Amino acid <=> Homomethionine + 2-Oxo acid (R08622, EC 2.6.1.-). Catalysed by branched-chain amino acid aminotransferase: ilvE.
* 2-(3'-Methylthio)propylmalic acid <=> 3-(3'-Methylthio)propylmalic acid (R08624, EC 4.2.1.170). Catalysed by 3-isopropylmalate/(R)-2-methylmalate dehydratase large subunit: leuC.
* Links 2-Oxo-6-methylthiohexanoic acid and Dihomomethionine. 2-Oxo-6-methylthiohexanoic acid + L-Amino acid <=> Dihomomethionine + 2-Oxo acid (R08626, EC 2.6.1.-). Catalysed by branched-chain amino acid aminotransferase: ilvE.
* 2-(4'-Methylthio)butylmalic acid <=> 3-(4'-Methylthio)butylmalic acid (R08628, EC 4.2.1.170). Catalysed by 3-isopropylmalate/(R)-2-methylmalate dehydratase large subunit: leuC.
* 2-(5'-Methylthio)pentylmalic acid <=> 3-(5'-Methylthio)pentylmalic acid (R08634, EC 4.2.1.170). Catalysed by 3-isopropylmalate/(R)-2-methylmalate dehydratase large subunit: leuC.
* 2-(6'-Methylthio)hexylmalic acid <=> 3-(6'-Methylthio)hexylmalic acid (R08641, EC 4.2.1.170). Catalysed by 3-isopropylmalate/(R)-2-methylmalate dehydratase large subunit: leuC.
* 2-(7'-Methylthio)heptylmalic acid <=> 3-(7'-Methylthio)heptylmalic acid (R08645, EC 4.2.1.170). Catalysed by 3-isopropylmalate/(R)-2-methylmalate dehydratase large subunit: leuC.

Modules complete in this genome:
* Valine/isoleucine biosynthesis, pyruvate => valine / 2-oxobutanoate => isoleucine (M00019)
* Citrate cycle, first carbon oxidation, oxaloacetate => 2-oxoglutarate (M00010)
* Citrate cycle, second carbon oxidation, 2-oxoglutarate => oxaloacetate (M00011)
* Leucine biosynthesis, 2-oxoisovalerate => 2-oxoisocaproate (M00432)
* Pyruvate oxidation, pyruvate => acetyl-CoA (M00307)
